Pathway: Glycerophospholipid metabolism - Streptococcus pyogenes MGAS10394 (serotype M6)
KEGG pathway spa00564
Organism: Streptococcus pyogenes MGAS10394 (serotype M6) (Prokaryotes > Bacteria > Bacilli > Streptococcus)
Genes are placed on KEGG's reference pathway by orthology. The organism may not use every step.
Class: Metabolism > Lipid metabolism

## Reactions
- Phosphatidate => CDP-diacylglycerol. CTP + Phosphatidate <=> Diphosphate + CDP-diacylglycerol (R01799, EC 2.7.7.41). Catalysed by phosphatidate cytidylyltransferase: M6_Spy1683.
- 1,2-Diacyl-sn-glycerol => Phosphatidate. ATP + 1,2-Diacyl-sn-glycerol <=> ADP + Phosphatidate (R02240, EC 2.7.1.107). Catalysed by diacylglycerol kinase (ATP): M6_Spy0591.
- sn-Glycero-3-phosphocholine => sn-Glycerol 3-phosphate + Choline. sn-Glycero-3-phosphocholine + H2O <=> Choline + sn-Glycerol 3-phosphate (R01030, EC 3.1.4.46). Catalysed by glycerophosphoryl diester phosphodiesterase: M6_Spy0666.
- sn-Glycerol 3-phosphate <=> Glycerone phosphate. sn-Glycerol 3-phosphate + NAD+ <=> Glycerone phosphate + NADH + H+ (R00842, EC 1.1.1.94). Catalysed by glycerol-3-phosphate dehydrogenase (NAD(P)+): M6_Spy0225.
- 1-Acyl-sn-glycerol 3-phosphate => Phosphatidate. Phosphatidate + CoA <=> 1-Acyl-sn-glycerol 3-phosphate + Acyl-CoA (R02241, EC 2.3.1.51). Catalysed by 1-acyl-sn-glycerol-3-phosphate acyltransferase: M6_Spy1177.
- sn-Glycerol 3-phosphate <=> Glycerone phosphate. sn-Glycerol 3-phosphate + NADP+ <=> Glycerone phosphate + NADPH + H+ (R00844, EC 1.1.1.94). Catalysed by glycerol-3-phosphate dehydrogenase (NAD(P)+): M6_Spy0225.
- sn-Glycerol 3-phosphate <=> Glycerone phosphate. sn-Glycerol 3-phosphate + Oxygen <=> Glycerone phosphate + Hydrogen peroxide (R00846, EC 1.1.3.21). Catalysed by alpha-glycerophosphate oxidase: M6_Spy1428.
- sn-Glycerol 3-phosphate => 1-Acyl-sn-glycerol 3-phosphate. Acyl phosphate + sn-Glycerol 3-phosphate <=> 1-Acyl-sn-glycerol 3-phosphate + Orthophosphate (R12241, EC 2.3.1.275). Catalysed by acyl phosphate:glycerol-3-phosphate acyltransferase: M6_Spy0727.
- sn-Glycero-3-phosphoethanolamine => Ethanolamine + sn-Glycerol 3-phosphate. sn-Glycero-3-phosphoethanolamine + H2O <=> Ethanolamine + sn-Glycerol 3-phosphate (R01470, EC 3.1.4.46). Catalysed by glycerophosphoryl diester phosphodiesterase: M6_Spy0666.
- CDP-diacylglycerol => Phosphatidylglycerophosphate. CDP-diacylglycerol + sn-Glycerol 3-phosphate <=> CMP + Phosphatidylglycerophosphate (R01801, EC 2.7.8.5). Catalysed by CDP-diacylglycerol---glycerol-3-phosphate 3-phosphatidyltransferase: M6_Spy1864.
- Phosphatidylglycerol => Cardiolipin. 2 Phosphatidylglycerol <=> Cardiolipin + Glycerol (R07390, EC 2.7.8.-). Catalysed by cardiolipin synthase A/B: M6_Spy0915.

## Other genes on the map
- M6_Spy1572: Phosphatidylglycerophosphatase
